BL (cumbof/muODE): adenosine ribonucleotides de novo biosynthesis
Organism: an organism or community that the file does not name
5 reactions and 3 genes.

1. ATP:AMP phosphotransferase, EC 2.7.4.3
   H+ + ATP + AMP ⇌ 2 ADP  (cytosol)
   Genes: CP001095_1_2275

2. IMP:L-aspartate ligase (GDP-forming), EC 6.3.4.4
   GTP + L-Aspartate + IMP → Phosphate + 2 H+ + GDP + Adenylosuccinate  (cytosol)
   Genes: CP001095_1_122

3. N6-(1,2-dicarboxyethyl)AMP AMP-lyase (fumarate-forming), EC 4.3.2.2
   Adenylosuccinate ⇌ AMP + Fumarate  (cytosol)
   Genes: CP001095_1_683

4. 1-(5'-Phosphoribosyl)-5-amino-4-(N-succinocarboxamide)-imidazole AMP-lyase, EC 4.3.2.2
   SAICAR ⇌ H+ + Fumarate + AICAR  (cytosol)
   Genes: CP001095_1_683

5. ATP:dAMP phosphotransferase, EC 2.7.4.3
   H+ + ATP + dAMP ⇌ ADP + dADP  (cytosol)
   Genes: CP001095_1_2275

Genes: CP001095_1_2275, CP001095_1_683, CP001095_1_122